A KEGG organism pathway
Organism: Halomonas sp. 'Soap Lake #7' (Prokaryotes > Bacteria > other Gammaproteobacteria > Halomonas)
The steps and any description are KEGG's general ones. This genome's genes are matched to them by orthology.
Only part of this genome's gene assignments is listed here.

Reaction sequence 1:
Step 1: GTP => 2,5-Diamino-6-(5-phospho-D-ribosylamino)pyrimidin-4(3H)-one. GTP + 4 H2O <=> Formate + 2,5-Diamino-6-(5-phospho-D-ribosylamino)pyrimidin-4(3H)-one + 2 Orthophosphate (R00425, EC 3.5.4.25). Catalysed by GTP cyclohydrolase II: B2G49_02810, B2G49_17695; 3,4-dihydroxy 2-butanone 4-phosphate synthase / GTP cyclohydrolase II: B2G49_10635.
Step 2: 2,5-Diamino-6-(5-phospho-D-ribosylamino)pyrimidin-4(3H)-one => 5-Amino-6-(5'-phosphoribosylamino)uracil. 2,5-Diamino-6-(5-phospho-D-ribosylamino)pyrimidin-4(3H)-one + H2O <=> 5-Amino-6-(5'-phosphoribosylamino)uracil + Ammonia (R03459, EC 3.5.4.26). Catalysed by diaminohydroxyphosphoribosylaminopyrimidine deaminase / 5-amino-6-(5-phosphoribosylamino)uracil reductase: B2G49_10640.
Step 3: 5-Amino-6-(5'-phosphoribosylamino)uracil => 5-Amino-6-(5'-phospho-D-ribitylamino)uracil. 5-Amino-6-(5'-phospho-D-ribitylamino)uracil + NADP+ <=> 5-Amino-6-(5'-phosphoribosylamino)uracil + NADPH + H+ (R03458, EC 1.1.1.193). Catalysed by diaminohydroxyphosphoribosylaminopyrimidine deaminase / 5-amino-6-(5-phosphoribosylamino)uracil reductase: B2G49_10640.
Step 4: 5-Amino-6-(5'-phospho-D-ribitylamino)uracil => 5-Amino-6-(1-D-ribitylamino)uracil. 5-Amino-6-(5'-phospho-D-ribitylamino)uracil + H2O <=> 5-Amino-6-(1-D-ribitylamino)uracil + Orthophosphate (R07280, EC 3.1.3.104). Catalysed by FMN hydrolase / 5-amino-6-(5-phospho-D-ribitylamino)uracil phosphatase: B2G49_18025.
Step 5: New starting compound: D-Ribulose 5-phosphate => L-3,4-Dihydroxybutan-2-one 4-phosphate. D-Ribulose 5-phosphate <=> L-3,4-Dihydroxybutan-2-one 4-phosphate + Formate (R07281, EC 4.1.99.12). Catalysed by 3,4-dihydroxy 2-butanone 4-phosphate synthase / GTP cyclohydrolase II: B2G49_10635.
Step 6: 5-Amino-6-(1-D-ribitylamino)uracil + L-3,4-Dihydroxybutan-2-one 4-phosphate => 6,7-Dimethyl-8-(D-ribityl)lumazine. 5-Amino-6-(1-D-ribitylamino)uracil + L-3,4-Dihydroxybutan-2-one 4-phosphate <=> 6,7-Dimethyl-8-(D-ribityl)lumazine + 2 H2O + Orthophosphate (R04457, EC 2.5.1.78). Catalysed by 6,7-dimethyl-8-ribityllumazine synthase: B2G49_10630, B2G49_15020.
Step 7: 6,7-Dimethyl-8-(D-ribityl)lumazine => Riboflavin. 2 6,7-Dimethyl-8-(D-ribityl)lumazine <=> Riboflavin + 5-Amino-6-(1-D-ribitylamino)uracil (R00066, EC 2.5.1.9). Catalysed by riboflavin synthase: B2G49_08210.
Step 8: Riboflavin => FMN. ATP + Riboflavin <=> ADP + FMN (R00549, EC 2.7.1.26). Catalysed by riboflavin kinase / FMN adenylyltransferase: B2G49_14410.
Step 9: FMN => FAD. ATP + FMN <=> Diphosphate + FAD (R00161, EC 2.7.7.2). Catalysed by riboflavin kinase / FMN adenylyltransferase: B2G49_14410.

Further reactions:
- FMN => Riboflavin. FMN + H2O <=> Riboflavin + Orthophosphate (R00548, EC 3.1.3.102). Catalysed by FMN hydrolase / 5-amino-6-(5-phospho-D-ribitylamino)uracil phosphatase: B2G49_18025.
- Reduced FMN => Dimethylbenzimidazole. Reduced FMN + Oxygen <=> Dimethylbenzimidazole + D-Erythrose 4-phosphate + H2O (R09083, EC 1.13.11.79). Catalysed by 5,6-dimethylbenzimidazole synthase: B2G49_02705.
- Dimethylallyl phosphate + Reduced FMN => Prenylated FMNH2. Dimethylallyl phosphate + Reduced FMN <=> Prenylated FMNH2 + Orthophosphate (R11225, EC 2.5.1.129). Catalysed by flavin prenyltransferase: B2G49_08845.
- Dimethylallyl diphosphate => Dimethylallyl phosphate. Dimethylallyl diphosphate + H2O <=> Dimethylallyl phosphate + Orthophosphate (R12896, EC 3.6.1.-). Catalysed by ADP-ribose diphosphatase: nudF (B2G49_04755).
- Prenol => Dimethylallyl phosphate. Prenol + ATP <=> Dimethylallyl phosphate + ADP (R12897, EC 2.7.1.-). Catalysed by hydroxyethylthiazole kinase: B2G49_20160.

The pathway described above: Riboflavin metabolism - Halomonas sp. 'Soap Lake #7'
KEGG pathway haso00740
Class: Metabolism > Metabolism of cofactors and vitamins

Modules complete in this genome:
- Riboflavin biosynthesis, plants and bacteria, GTP => riboflavin/FMN/FAD (M00125)
